beta-Alanine metabolism - Tolypothrix sp. PCC 7712
KEGG pathway toz00410
Organism: Tolypothrix sp. PCC 7712 (Prokaryotes > Bacteria > Cyanobacteriota > Tolypothrix)
Derived from the reference map by orthology, which does not show that the pathway is active here.
Class: Metabolism > Metabolism of other amino acids

Reactions
- 3-Oxopropanoate => Acetyl-CoA. 3-Oxopropanoate + CoA + NAD+ <=> Acetyl-CoA + CO2 + NADH + H+ (R00705, EC 1.2.1.18, 1.2.1.27). Catalysed by malonate-semialdehyde dehydrogenase (acetylating) / methylmalonate-semialdehyde dehydrogenase: HGR01_24605.
- 3-Oxopropanoate => Acetyl-CoA. 3-Oxopropanoate + CoA + NADP+ <=> Acetyl-CoA + CO2 + NADPH + H+ (R00706, EC 1.2.1.18). Catalysed by malonate-semialdehyde dehydrogenase (acetylating) / methylmalonate-semialdehyde dehydrogenase: HGR01_24605.
- beta-Alanine <=> 3-Oxopropanoate. beta-Alanine + 2-Oxoglutarate <=> 3-Oxopropanoate + L-Glutamate (R00908, EC 2.6.1.19). Catalysed by 4-aminobutyrate aminotransferase: HGR01_19325.
- beta-Alanine => Pantothenate. ATP + (R)-Pantoate + beta-Alanine <=> AMP + Diphosphate + Pantothenate (R02473, EC 6.3.2.1). Catalysed by pantoate ligase / CMP/dCMP kinase: HGR01_19235.
- L-Aspartate => beta-Alanine. L-Aspartate <=> beta-Alanine + CO2 (R00489, EC 4.1.1.11). Catalysed by aspartate 1-decarboxylase: HGR01_15425.
- 3-Aminopropanal => beta-Alanine. 3-Aminopropanal + NAD+ + H2O <=> beta-Alanine + NADH + H+ (R00904, EC 1.2.1.3). Catalysed by aldehyde dehydrogenase (NAD+): HGR01_27170.
- 4-Aminobutyraldehyde => 4-Aminobutanoate. 4-Aminobutyraldehyde + NAD+ + H2O <=> 4-Aminobutanoate + NADH + H+ (R02549, EC 1.2.1.3). Catalysed by aldehyde dehydrogenase (NAD+): HGR01_27170.
- 1,3-Diaminopropane => 3-Aminopropanal. 1,3-Diaminopropane + Oxygen + H2O <=> 3-Aminopropanal + Ammonia + Hydrogen peroxide (R03139, EC 1.4.3.21). Catalysed by primary-amine oxidase: HGR01_03725.
